AGORA2 Staphylococcus aureus M1256: NAD metabolism
Organism: Staphylococcus aureus M1256
11 reactions and 8 genes.

- ATP + NAD+ => ADP + H+ + NADP+ in the cytosol. NAD Kinase (EC 2.7.1.23), encoded by WWG_RS14770.
- dTTP + NAD+ => dTDP + H+ + NADP+ in the cytosol. NAD kinase (dTTP) (EC 2.7.1.23), encoded by WWG_RS14770.
- H2O + NAD+ => ADPribose + H+ + Nicotinamide in the cytosol. NAD Nucleosidase (EC 3.2.2.5, 3.2.2.6, 3.5.1.-), no gene assigned.
- H2O + Nicotinamide => Nicotinate + Ammonium in the cytosol. nicotinamidase (EC 3.5.1.19), encoded by WWG_RS10030.
- H+ + Nicotinate + 5-Phospho-alpha-D-ribose 1-diphosphate => Nicotinate D-ribonucleotide + Diphosphate in the cytosol. NAPRTase (EC 2.4.2.11), encoded by WWG_RS10055.
- ATP + H+ + Nicotinate D-ribonucleotide => Deamino-NAD+ + Diphosphate in the cytosol. Nicotinate-Nucleotide Adenylyltransferase (EC 2.7.7.1, 2.7.7.18), encoded by 1169271.3.1581_4.peg.
- ATP + Deamino-NAD+ + Ammonium => AMP + H+ + NAD+ + Diphosphate in the cytosol. NAD synthase (nh3) (EC 6.3.1.5, 6.3.5.1), encoded by 1169271.3.1259.peg.
- 5,6-Dimethylbenzimidazole + Nicotinate D-ribonucleotide => N1-(5-Phospho-alpha-D-ribosyl)-5,6-dimethylbenzimidazole + H+ + Nicotinate in the cytosol. Nicotinate-nucleotide dimethylbenzimidazole phosphoribosyltransferase (EC 2.4.2.21), no gene assigned.
- H+ + Nicotinate + alpha-D-Ribose 1-phosphate <=> Nicotinate D-ribonucleoside + phosphate in the cytosol. nucleotide phosphatase (EC 2.4.2.1), encoded by WWG_RS08895 or WWG_RS05570.
- H2O + Nicotinate D-ribonucleotide => Nicotinate D-ribonucleoside + phosphate in the cytosol. Nicotinate D-Ribonucleotide Phosphohydrolase (EC 3.1.3.-, 3.1.3.5), encoded by WWG_RS05935.
- phosphate + N-Ribosylnicotinamide <=> H+ + Nicotinamide + alpha-D-Ribose 1-phosphate in the cytosol. Purine-Nucleoside Phosphorylase (EC 2.4.2.-, 2.4.2.1), encoded by WWG_RS05570 or WWG_RS08895.